Lipoic acid metabolism in Chitinophaga pinensis (strain ATCC 43595 / DSM 2588 / NCIB 11800 / UQM 2034)
Subsystem of Path2Models BMID000000140524, a genome-scale metabolic model of Chitinophaga pinensis (strain ATCC 43595 / DSM 2588 / NCIB 11800 / UQM 2034). It holds 4 reactions and 2 genes.
The model assigns no subsystems; reactions are grouped by the KEGG pathway of their KEGG reaction, so a group may be only a fragment of its pathway. Arrows are two-way because the pipeline did not curate directions.

1. protein N6-(octanoyl)lysine:sulfur sulfurtransferase, EC 2.8.1.8
   2 5'-deoxyadenosine + 2 L-methionine zwitterion + a [lipoyl-carrier protein] N6-lipoyl-L-lysine <=> 2 S-adenosyl-L-methionine + Protein N6-(octanoyl)lysine + 2 a sulfur acceptor  (intracellular)
   Genes: Cpin_1966

2. octanoyl-[acp]:protein N6-octanoyltransferase, EC 2.3.1.181
   apoprotein + octanoyl-[acyl-carrier protein] <=> Protein N6-(octanoyl)lysine + holo-[acyl-carrier protein]  (intracellular)
   Genes: Cpin_1912

3. lipoyl-[acp]:protein N6-lipoyltransferase, EC 2.3.1.181
   holo-[acyl-carrier protein] + a [lipoyl-carrier protein] N6-lipoyl-L-lysine <=> Lipoyl-[acp] + apoprotein  (intracellular)
   Genes: Cpin_1912

4. octanoyl-[acp]:sulfur sulfurtransferase, EC 2.8.1.8
   2 5'-deoxyadenosine + 2 L-methionine zwitterion + Lipoyl-[acp] <=> 2 S-adenosyl-L-methionine + 2 a sulfur acceptor + octanoyl-[acyl-carrier protein]  (intracellular)
   Genes: Cpin_1966

Genes: Cpin_1966, Cpin_1912